# Cardiolipin Biosynthesis CL(14:0/i-16:0/23:0/23:0) (SMP0278054)

Organism: Mus musculus
Category: Metabolite Pathway / Metabolic

## Summary
Cardiolipin (CL) is an important component of the inner mitochondrial membrane where it constitutes about 20% of the total lipid composition. It is essential for the optimal function of numerous enzymes that are involved in mitochondrial energy metabolism (Wikipedia). Cardiolipin biosynthesis occurs mainly in the mitochondria, but there also exists an alternative synthesis route for CDP-diacylglycerol that takes place in the endoplasmic reticulum. This second route may supplement this pathway. All membrane-localized enzymes are coloured dark green in the image. First, dihydroxyacetone phosphate (or glycerone phosphate) from glycolysis is used by the cytosolic enzyme glycerol-3-phosphate dehydrogenase [NAD(+)] to synthesize sn-glycerol 3-phosphate. Second, the mitochondrial outer membrane enzyme glycerol-3-phosphate acyltransferase esterifies an acyl-group to the sn-1 position of sn-glycerol 3-phosphate to form 1-acyl-sn-glycerol 3-phosphate (lysophosphatidic acid or LPA). Third, the enzyme 1-acyl-sn-glycerol-3-phosphate acyltransferase converts LPA into phosphatidic acid (PA or 1,2-diacyl-sn-glycerol 3-phosphate) by esterifying an acyl-group to the sn-2 position of the glycerol backbone. PA is then transferred to the inner mitochondrial membrane to continue cardiolipin synthesis. Fourth, magnesium-dependent phosphatidate cytidylyltransferase catalyzes the conversion of PA into CDP-diacylglycerol. Fifth, CDP-diacylglycerol--glycerol-3-phosphate 3-phosphatidyltransferase synthesizes phosphatidylglycerophosphate (PGP). Sixth, phosphatidylglycerophosphatase and protein-tyrosine phosphatase dephosphorylates PGP to form phosphatidylglycerol (PG). Last, cardiolipin synthase catalyzes the synthesis of cardiolipin by transferring a phosphatidyl group from a second CDP-diacylglycerol to PG. It requires a divalent metal cation cofactor.

## References
PMID 3027100, PMID 3755721, PMID 3015943, PMID 1721057, PMID 16682971, PMID 16141072